Path2Models BMID000000141480: Nicotinate and nicotinamide metabolism
Organism: Bordetella pertussis (strain CS)
18 reactions and 15 genes.
The model assigns no subsystems; reactions are grouped by the KEGG pathway of their KEGG reaction, so a group may be only a fragment of its pathway. Arrows are two-way because the pipeline did not curate directions.

reaction | equation | compartment | EC | gene rule | PMID
Maleate cis-trans-isomerase | fumarate(2-) <-> maleate(2-) | intracellular | 5.2.1.1 | BPTD_0588 or BPTD_1927 | -
L-aspartate:NADP+ oxidoreductase (deaminating) | H(+) + H(+) + Iminoaspartate + NADPH <-> L-aspartate(1-) + NADP(+) | intracellular | 1.4.1.21 | BPTD_0576 or BPTD_1894 | -
L-aspartate:NAD+ oxidoreductase (deaminating) | H(+) + H(+) + NADH(2-) + Iminoaspartate <-> L-aspartate(1-) + NAD(+) | intracellular | 1.4.1.21 | BPTD_0576 or BPTD_1894 | -
L-aspartate:oxygen oxidoreductase | H(+) + hydrogen peroxide + Iminoaspartate <-> dioxygen + L-aspartate(1-) | intracellular | 1.4.3.16 | BPTD_0576 or BPTD_1894 | -
6-hydroxynicotinate,NADH:oxygen oxidoreductase (3-hydroxylating, decarboxylating) | 2 H(+) + NADH(2-) + dioxygen + 6-hydroxynicotinate <-> CO(2) + H2O + NAD(+) + pyridine-2,5-diol | intracellular | 1.14.13.114 | BPTD_1926 | -
Nicotinate-nucleotide:pyrophosphate phosphoribosyltransferase (carboxylating) | 2 H(+) + 5-phosphoribosyl diphosphate + quinolinate(2-) <-> diphosphate(3-) + CO(2) + nicotinate beta-D-ribonucleotide | intracellular | 2.4.2.19 | BPTD_3670 | -
Deamino-NAD+ nucleotidohydrolase | H2O + deamido-NAD(2-) <-> 2 H(+) + AMP + nicotinate beta-D-ribonucleotide | intracellular | 3.6.1.22, 3.6.1.9 | BPTD_3656 | -
Nicotinate D-ribonucleotide phosphohydrolase | nicotinate beta-D-ribonucleotide + H2O <-> beta-D-ribosylnicotinate + phosphate | intracellular | 3.1.3.5 | BPTD_0239 or BPTD_1697 | -
ATP:nicotinamide-nucleotide adenylyltransferase | H(+) + nicotinate beta-D-ribonucleotide + ATP <-> diphosphate(3-) + deamido-NAD(2-) | intracellular | 2.7.7.1, 2.7.7.18 | BPTD_2270 | -
Deamido-NAD+:L-glutamine amido-ligase (AMP-forming) | H2O + ATP + deamido-NAD(2-) + L-glutamine zwitterion <-> H(+) + diphosphate(3-) + AMP + NAD(+) + L-glutamate | intracellular | 6.3.1.5, 6.3.5.1 | BPTD_2658 | -
NAD+ phosphohydrolase | H2O + NAD(+) <-> 2 H(+) + AMP + beta-nicotinamide D-ribonucleotide | intracellular | 3.6.1.22, 3.6.1.9, 6.5.1.2 | BPTD_3656 | -
ATP:nicotinamide-nucleotide adenylyltransferase | H(+) + ATP + beta-nicotinamide D-ribonucleotide <-> diphosphate(3-) + NAD(+) | intracellular | 2.7.7.1, 2.7.7.18 | BPTD_2270 | -
ATP:NAD+ 2'-phosphotransferase | H(+) + NADP(+) + ADP <-> ATP + NAD(+) | intracellular | 2.7.1.23 | BPTD_2462 or BPTD_2866 | -
NADPH:NAD+ oxidoreductase | NADPH + NAD(+) <-> NADH(2-) + NADP(+) | intracellular | 1.6.1.1, 1.6.1.2 | BPTD_2866 or BPTD_2462 | -
deamido-NAD+:ammonia ligase (AMP-forming) | H(+) + diphosphate(3-) + AMP + NAD(+) <-> NH4(+) + ATP + deamido-NAD(2-) | intracellular | 6.3.1.5, 6.3.5.1 | BPTD_2658 | -
Nicotinamide amidohydrolase | H2O + nicotinamide <-> NH4(+) + nicotinate | intracellular | 3.5.1.19 | BPTD_3455 | -
Nicotinate D-ribonucleotide:diphosphate phosphoribosyltransferase | H(+) + nicotinate + 5-phosphoribosyl diphosphate <-> diphosphate(3-) + nicotinate beta-D-ribonucleotide | intracellular | 2.4.2.11 | BPTD_3530 | -
Nicotinamide ribonucleotide phosphohydrolase | H2O + beta-nicotinamide D-ribonucleotide <-> beta-nicotinamide D-riboside + phosphate | intracellular | 3.1.3.5 | BPTD_0239 or BPTD_1697 | -

Genes: BPTD_0588, BPTD_1927, BPTD_0576, BPTD_1894, BPTD_3656, BPTD_3670, BPTD_1926, BPTD_0239, BPTD_1697, BPTD_2270, BPTD_2658, BPTD_3530, BPTD_3455, BPTD_2462, BPTD_2866